One subsystem of iMM904 (bheavner/yeast_models), a genome-scale metabolic model of Saccharomyces cerevisiae S288C: 10 reactions and 11 genes.

1. fructose bisphosphatase, EC 3.1.3.11
   D Fructose 1 6 bisphosphate + H2O => D Fructose 6 phosphate + Phosphate  (cytosol)
   Genes: FBP1 [YLR377C]

2. Isocitrate lyase, EC 4.1.3.1
   Isocitrate => Glyoxylate + Succinate  (cytosol)
   Genes: ICL1 [YER065C]

3. malate synthase, EC 4.1.3.2
   Acetyl CoA + Glyoxylate + H2O => CoA + H + L Malate  (peroxisome)
   Genes: DAL7 [YIR031C] or MLS1 [YNL117W]

4. 2 methylcitrate synthase, EC 4.1.3.31
   H2O + Oxaloacetate + Propanoyl CoA => 2 Methylcitrate + CoA + H  (mitochondria)
   Genes: CIT3 [YPR001W]

5. aconitase mitochondrial, EC 4.2.1.3
   2 Methylcitrate <=> methylisocitrate  (mitochondria)
   Genes: PDH1 [YPR002W]

6. methylisocitrate lyase, EC 4.1.3.30
   methylisocitrate => Pyruvate + Succinate  (mitochondria)
   Genes: ICL2 [YPR006C]

7. malic enzyme NAD mitochondrial, EC 1.1.1.38
   L Malate + NAD+ => CO2 + Nicotinamide adenine dinucleotide reduced + Pyruvate  (mitochondria)
   Genes: MAE1 [YKL029C]

8. malic enzyme NADP mitochondrial, EC 1.1.1.40
   L Malate + NADP+ => CO2 + Nicotinamide adenine dinucleotide phosphate reduced + Pyruvate  (mitochondria)
   Genes: MAE1 [YKL029C]

9. pyruvate carboxylase, EC 6.4.1.1
   ATP + Bicarbonate + Pyruvate => ADP + H + Oxaloacetate + Phosphate  (cytosol)
   Genes: PYC1 [YGL062W] or PYC2 [YBR218C]

10. phosphoenolpyruvate carboxykinase, EC 4.1.1.49
   ATP + Oxaloacetate => ADP + CO2 + Phosphoenolpyruvate  (cytosol)
   Genes: PCK1 [YKR097W]

Subsystem: Anaplerotic reactions